One subsystem of Model Exported from COBRA Toolbox (muratakdogan06/Surrogate-guided-MOBO-for-PHB-production), a genome-scale metabolic model of an organism or community that the file does not name: 190 reactions and 258 genes (part 2 of 2).

- H+_e [extracellular] + myo-Inositol [extracellular] <-> H+ [cytosol] + myo-Inositol [cytosol]. inositol transport in via proton symport, encoded by COBRAProtein319 [BMD_1859].
- H+_e [extracellular] + D-Xylose_e [extracellular] <-> H+ [cytosol] + D-Xylose [cytosol]. D-xylose transport in via proton symport, encoded by COBRAProtein876 [BMD_1860].
- H+_e [extracellular] + D-Gluconicacid [extracellular] -> H+ [cytosol] + D-Gluconicacid [cytosol]. Gluconate permease, encoded by COBRAProtein878 [BMD_1136] or COBRAProtein877 [BMD_0756] or COBRAProtein879 [BMD_1492] or COBRAProtein883 [BMD_2748] or COBRAProtein880 [BMD_1658] or COBRAProtein881 [BMD_2296] or COBRAProtein882 [BMD_2639].
- H+_e [extracellular] + D-glucaricacid [extracellular] <-> H+ [cytosol] + D-glucarate [cytosol]. D-glucarate permease, encoded by COBRAProtein884 [BMD_2622].
- H+_e [extracellular] + D-Galacturonate_e [extracellular] <-> H+ [cytosol] + D-Galacturonate [cytosol]. galacturonate transport in via proton symport, encoded by COBRAProtein884 [BMD_2622].
- H+_e [extracellular] + D-Galactonate_e [extracellular] <-> H+ [cytosol] + D-Galactonate [cytosol]. glucarate transporter, encoded by COBRAProtein887 [BMD_0976].
- H+_e [extracellular] + D-Mannose_e [extracellular] <-> H+ [cytosol] + D-Mannose [cytosol]. D-mannose transport in via proton symport, encoded by COBRAProtein888 [BMD_2346].
- H+_e [extracellular] + Allantoin_e [extracellular] -> H+ [cytosol] + Allantoin [cytosol]. allantoin transport in via proton symport, encoded by COBRAProtein890 [BMD_3361] or COBRAProtein889 [BMD_2216].
- H+_e [extracellular] + Chorismate [extracellular] <-> H+ [cytosol] + Chorismate [cytosol]. chorismate transport in/out via proton symport, no gene assigned.
- H+_e [extracellular] + Folate [extracellular] <-> H+ [cytosol] + Folate [cytosol]. folate transport via proton simport, no gene assigned.
- H+_e [extracellular] + 4-Aminobutanoate [extracellular] <-> H+ [cytosol] + 4-Aminobutanoate [cytosol]. GABA permease, encoded by COBRAProtein901 [BMD_5091] or COBRAProtein900 [BMD_3936] or COBRAProtein899 [BMD_3812] or COBRAProtein898 [BMD_3567] or COBRAProtein897 [BMD_0765].
- H+_e [extracellular] + Citrate_e [extracellular] -> H+ [cytosol] + Citrate [cytosol]. citrate transporter, encoded by COBRAProtein902 [BMD_0514] or COBRAProtein903 [BMD_0852] or COBRAProtein904 [BMD_2294] or COBRAProtein905 [BMD_3683] or COBRAProtein906 [BMD_3792].
- H+_e [extracellular] + (S)-Malate_e [extracellular] -> H+ [cytosol] + (S)-Malate [cytosol]. L-malate transport in via proton symport, encoded by COBRAProtein908 [BMD_5230].
- H+_e [extracellular] + Succinate_e [extracellular] <-> H+ [cytosol] + Succinate [cytosol]. succinate transporter in/out via proton symport, encoded by COBRAProtein911 [BMD_0834] and COBRAProtein910 [BMD_0833].
- H+_e [extracellular] + Fumarate_e [extracellular] <-> H+ [cytosol] + Fumarate [cytosol]. fumarate transport in/out via proton symport, encoded by COBRAProtein911 [BMD_0834] and COBRAProtein910 [BMD_0833].
- H+_e [extracellular] + Oxaloacetate [extracellular] <-> H+ [cytosol] + Oxaloacetate [cytosol]. oxaloacetate transport in/out via proton symport, encoded by COBRAProtein911 [BMD_0834] and COBRAProtein910 [BMD_0833].
- H+_e [extracellular] + 2-Oxoglutarate_e [extracellular] <-> H+ [cytosol] + 2-Oxoglutarate [cytosol]. 2-oxoglutarate transport in via proton symport, encoded by COBRAProtein913 [BMD_1840] or COBRAProtein912 [BMD_0490].
- H+_e [extracellular] + Glycine_e [extracellular] <-> H+ [cytosol] + Glycine [cytosol]. glycine transport, encoded by COBRAProtein914 [BMD_0391].
- H+_e [extracellular] + D-Alanine_e [extracellular] <-> H+ [cytosol] + D-Alanine [cytosol]. D-serine/D-alanine/glycine transporter, encoded by COBRAProtein914 [BMD_0391].
- H+_e [extracellular] + L-Lysine_e [extracellular] -> H+ [cytosol] + L-Lysine [cytosol]. lysine-specific permease, encoded by COBRAProtein920 [BMD_2525] or COBRAProtein919 [BMD_2341] or COBRAProtein918 [BMD_0713].
- L-Lysine [cytosol] + H+_e [extracellular] <-> H+ [cytosol] + L-Lysine_e [extracellular]. L-Lysine Exporter, encoded by COBRAProtein921 [BMD_2148] or COBRAProtein922 [BMD_3520].
- H+_e [extracellular] + L-Aspartate_e [extracellular] <-> H+ [cytosol] + L-Aspartate [cytosol]. Aspartate-proton symporter (L-aspartate transporter), encoded by COBRAProtein924 [BMD_2966] or COBRAProtein923 [BMD_2591].
- H+_e [extracellular] + D-Serine_e [extracellular] <-> H+ [cytosol] + D-Serine [cytosol]. D-serine/D-alanine/glycine transporter, encoded by COBRAProtein914 [BMD_0391].
- H+_e [extracellular] + L-Glutamate_e [extracellular] -> H+ [cytosol] + L-Glutamate [cytosol]. Proton/sodium-glutamate symport protein, no gene assigned.
- H+_e [extracellular] + L-Cysteine [extracellular] <-> H+ [cytosol] + L-Cysteine [cytosol]. transport of cysteine, encoded by COBRAProtein942 [BMD_2806] or COBRAProtein937 [BMD_1577] or COBRAProtein938 [BMD_2021] or COBRAProtein939 [BMD_2022] or COBRAProtein936 [BMD_1576] or COBRAProtein935 [BMD_1575] or COBRAProtein940 [BMD_2023] or COBRAProtein941 [BMD_2024].
- H+_e [extracellular] + L-Histidine [extracellular] <-> H+ [cytosol] + L-Histidine [cytosol]. L-histidine transport in via proton symport, encoded by COBRAProtein943 [BMD_2006].
- H+_e [extracellular] + L-Asparagine [extracellular] <-> H+ [cytosol] + L-Asparagine [cytosol]. L-asparagine transport in via proton symport, encoded by COBRAProtein942 [BMD_2806] or COBRAProtein937 [BMD_1577] or COBRAProtein938 [BMD_2021] or COBRAProtein939 [BMD_2022] or COBRAProtein936 [BMD_1576] or COBRAProtein935 [BMD_1575] or COBRAProtein940 [BMD_2023] or COBRAProtein941 [BMD_2024].
- H+_e [extracellular] + L-Arginine_e [extracellular] <-> H+ [cytosol] + L-Arginine [cytosol]. L-arginine transport in via proton symport, encoded by COBRAProtein942 [BMD_2806] or COBRAProtein937 [BMD_1577] or COBRAProtein938 [BMD_2021] or COBRAProtein939 [BMD_2022] or COBRAProtein936 [BMD_1576] or COBRAProtein935 [BMD_1575] or COBRAProtein940 [BMD_2023] or COBRAProtein941 [BMD_2024].
- L-Ornithine [cytosol] + L-Arginine_e [extracellular] <-> L-Arginine [cytosol] + L-Ornithine_e [extracellular]. arginine/ornithine antiporter, encoded by COBRAProtein918 [BMD_0713] or COBRAProtein945 [BMD_0827] or COBRAProtein944 [BMD_0665].
- H+_e [extracellular] + L-Isoleucine_e [extracellular] <-> H+ [cytosol] + L-Isoleucine [cytosol]. Branched chain amino acid:H+ symporter (Isoleucine), encoded by COBRAProtein946 [BMD_2938] and COBRAProtein947 [BMD_2939] and COBRAProtein948 [BMD_2940] and COBRAProtein949 [BMD_2941] and COBRAProtein950 [BMD_2942].
- H+_e [extracellular] + L-Leucine_e [extracellular] <-> H+ [cytosol] + L-Leucine [cytosol]. Branched chain amino acid:H+ symporter (leucine), encoded by COBRAProtein946 [BMD_2938] and COBRAProtein947 [BMD_2939] and COBRAProtein948 [BMD_2940] and COBRAProtein949 [BMD_2941] and COBRAProtein950 [BMD_2942].
- H+_e [extracellular] + L-Valine_e [extracellular] <-> H+ [cytosol] + L-Valine [cytosol]. Branched chain amino acid:H+ symporter (valine), encoded by COBRAProtein946 [BMD_2938] and COBRAProtein947 [BMD_2939] and COBRAProtein948 [BMD_2940] and COBRAProtein949 [BMD_2941] and COBRAProtein950 [BMD_2942].
- H+_e [extracellular] + L-Threonine [extracellular] <-> H+ [cytosol] + L-Threonine [cytosol]. L-threonine transport in via proton symport, encoded by COBRAProtein967 [BMD_1530] or COBRAProtein968 [BMD_1550] or COBRAProtein969 [BMD_2531] or COBRAProtein970 [BMD_3169] or COBRAProtein971 [BMD_3255] or COBRAProtein972 [BMD_3365] or COBRAProtein922 [BMD_3520] or COBRAProtein973 [BMD_3966].
- H+ [cytosol] + L-Threonine [extracellular] <-> L-Threonine [cytosol] + H+_e [extracellular]. homoserine/threonine resistance transporter, encoded by COBRAProtein967 [BMD_1530] or COBRAProtein968 [BMD_1550] or COBRAProtein969 [BMD_2531] or COBRAProtein970 [BMD_3169] or COBRAProtein971 [BMD_3255] or COBRAProtein972 [BMD_3365] or COBRAProtein922 [BMD_3520] or COBRAProtein973 [BMD_3966].
- H+_e [extracellular] + L-Serine_e [extracellular] <-> H+ [cytosol] + L-Serine [cytosol]. L-serine transport in via proton symport, encoded by COBRAProtein974 [BMD_3269].
- H+_e [extracellular] + L-Phenylalanine [extracellular] <-> H+ [cytosol] + L-Phenylalanine [cytosol]. Phenylalanine:H+ symporter, no gene assigned.
- H+_e [extracellular] + L-Tyrosine [extracellular] <-> H+ [cytosol] + L-Tyrosine [cytosol]. L-tyrosine transport in/out via proton symport, no gene assigned.
- H+_e [extracellular] + L-Tryptophan_e [extracellular] <-> H+ [cytosol] + L-Tryptophan [cytosol]. L-tryptophan transport in via proton symport, no gene assigned.
- H+_e [extracellular] + Uracil_e [extracellular] <-> H+ [cytosol] + Uracil [cytosol]. Uracil ion-coupled transport, encoded by COBRAProtein976 [BMD_0755] or COBRAProtein889 [BMD_2216] or COBRAProtein890 [BMD_3361] or COBRAProtein975 [BMD_0266] or COBRAProtein977 [BMD_0949] or COBRAProtein978 [BMD_1193] or COBRAProtein979 [BMD_1268] or COBRAProtein982 [BMD_1870] or COBRAProtein980 [BMD_1433] or COBRAProtein981 [BMD_1454] or COBRAProtein983 [BMD_2505] or COBRAProtein984 [BMD_4244].
- H+_e [extracellular] + Deoxyadenosine_e [extracellular] <-> H+ [cytosol] + Deoxyadenosine [cytosol]. Deoxyadenosine transport, encoded by COBRAProtein987 [BMD_3552] or COBRAProtein986 [BMD_2812] or COBRAProtein985 [BMD_0826].
- H+_e [extracellular] + Xanthine_e [extracellular] <-> H+ [cytosol] + Xanthine [cytosol]. Xanthine ion-coupled transport, encoded by COBRAProtein975 [BMD_0266] or COBRAProtein977 [BMD_0949] or COBRAProtein978 [BMD_1193] or COBRAProtein979 [BMD_1268] or COBRAProtein982 [BMD_1870] or COBRAProtein980 [BMD_1433] or COBRAProtein981 [BMD_1454] or COBRAProtein983 [BMD_2505] or COBRAProtein984 [BMD_4244].
- H+_e [extracellular] + Cytidine_e [extracellular] <-> H+ [cytosol] + Cytidine [cytosol]. Cytidine ion-coupled transport, encoded by COBRAProtein987 [BMD_3552] or COBRAProtein986 [BMD_2812] or COBRAProtein985 [BMD_0826].
- H+_e [extracellular] + Uridine_e [extracellular] <-> H+ [cytosol] + Uridine [cytosol]. Uridine ion-coupled transport, encoded by COBRAProtein987 [BMD_3552] or COBRAProtein986 [BMD_2812] or COBRAProtein985 [BMD_0826].
- H+_e [extracellular] + Deoxyuridine_e [extracellular] <-> H+ [cytosol] + Deoxyuridine [cytosol]. deoxyuridine transport in via proton symport, encoded by COBRAProtein987 [BMD_3552] or COBRAProtein986 [BMD_2812] or COBRAProtein985 [BMD_0826].
- H+_e [extracellular] + Deoxyinosine_e [extracellular] <-> H+ [cytosol] + Deoxyinosine [cytosol]. deoxyinosine transport in via proton symport, encoded by COBRAProtein987 [BMD_3552] or COBRAProtein986 [BMD_2812] or COBRAProtein985 [BMD_0826].
- H+_e [extracellular] + Thymidine_e [extracellular] <-> H+ [cytosol] + Thymidine [cytosol]. Thymidine ion-coupled transport, encoded by COBRAProtein987 [BMD_3552] or COBRAProtein986 [BMD_2812] or COBRAProtein985 [BMD_0826].
- H+_e [extracellular] + Adenosine_e [extracellular] <-> H+ [cytosol] + Adenosine [cytosol]. adenosine transport, encoded by COBRAProtein987 [BMD_3552] or COBRAProtein986 [BMD_2812] or COBRAProtein985 [BMD_0826].
- H+_e [extracellular] + Guanine [extracellular] <-> H+ [cytosol] + Guanine [cytosol]. guanine transport in via proton symport, encoded by COBRAProtein987 [BMD_3552] or COBRAProtein986 [BMD_2812] or COBRAProtein985 [BMD_0826].
- H+_e [extracellular] + Inosine_e [extracellular] <-> H+ [cytosol] + Inosine [cytosol]. Inosine transport, encoded by COBRAProtein987 [BMD_3552] or COBRAProtein986 [BMD_2812] or COBRAProtein985 [BMD_0826].
- H+_e [extracellular] + Deoxyguanosine_e [extracellular] <-> H+ [cytosol] + Deoxyguanosine [cytosol]. deoxyguanosine transport in via proton symport, encoded by COBRAProtein987 [BMD_3552] or COBRAProtein986 [BMD_2812] or COBRAProtein985 [BMD_0826].
- H+_e [extracellular] + Deoxycytidine_e [extracellular] <-> H+ [cytosol] + Deoxycytidine [cytosol]. Deoxycytidine ion-coupled transport, encoded by COBRAProtein987 [BMD_3552] or COBRAProtein986 [BMD_2812] or COBRAProtein985 [BMD_0826].
- H+_e [extracellular] + UDP-N-acetylmuramoyl-L-alanyl-D-glutamyl-meso-2,6-diaminopimeloyl-D-alanyl-D-alanine [extracellular] <-> H+ [cytosol] + UDP-N-acetylmuramoyl-L-alanyl-D-glutamyl-meso-2,6-diaminopimeloyl-D-alanyl-D-alanine [cytosol]. UMP transport in via proton symport, encoded by COBRAProtein987 [BMD_3552] or COBRAProtein986 [BMD_2812].
- H+_e [extracellular] + Cytosine_e [extracellular] -> H+ [cytosol] + Cytosine [cytosol]. purine-cytosine permease, encoded by COBRAProtein890 [BMD_3361] or COBRAProtein889 [BMD_2216] or COBRAProtein976 [BMD_0755].
- H+_e [extracellular] + Thymine [extracellular] <-> H+ [cytosol] + Thymine [cytosol]. thymine transport, encoded by COBRAProtein976 [BMD_0755] or COBRAProtein889 [BMD_2216] or COBRAProtein890 [BMD_3361].
- H+_e [extracellular] + Hypoxanthine_e [extracellular] <-> H+ [cytosol] + Hypoxanthine [cytosol]. Hypoxanthine ion-coupled transport, no gene assigned.
- H+_e [extracellular] + Riboflavin_e [extracellular] <-> H+ [cytosol] + Riboflavin [cytosol]. riboflavin transport in/out via proton symport, encoded by COBRAProtein991 [BMD_4350].
- H+_e [extracellular] + FMN [extracellular] -> H+ [cytosol] + FMN [cytosol]. FMN permease, encoded by COBRAProtein991 [BMD_4350].
- H+_e [extracellular] + Thiamine_e [extracellular] -> H+ [cytosol] + Thiamine [cytosol]. Thiamine transport, encoded by COBRAProtein889 [BMD_2216] or COBRAProtein890 [BMD_3361].
- H+_e [extracellular] + Fe3+_e [extracellular] -> H+ [cytosol] + Fe3+ [cytosol]. FE3+ transport, encoded by COBRAProtein770 [BMD_0873] or COBRAProtein771 [BMD_0874] or COBRAProtein772 [BMD_1507] or COBRAProtein773 [BMD_1508] or COBRAProtein780 [BMD_2963] or COBRAProtein1103 [BMD_4998] or COBRAProtein786 [BMD_4999].
- H+ [cytosol] + N-Acetyl-D-mannosamine [cytosol] <-> H+_e [extracellular] + N-Acetyl-D-mannosamine [extracellular]. N-acetyl-D-mannosamine transport, no gene assigned.
- H+_e [extracellular] + D-Fructose6-phosphate [extracellular] <-> H+ [cytosol] + D-Fructose6-phosphate [cytosol]. fructose-6P transport, no gene assigned.
- H+ [cytosol] + Propanoate [cytosol] <-> H+_e [extracellular] + Propanoate_e [extracellular]. propanoate transport, no gene assigned.
- H+ [cytosol] + Shikimate3-phosphate [cytosol] <-> H+_e [extracellular] + Shikimate3-phosphate_e [extracellular]. shikimate 3P transport, no gene assigned.
- H+ [cytosol] + Shikimate [cytosol] <-> H+_e [extracellular] + Shikimate_e [extracellular]. shikimate transport, no gene assigned.
- H+ [cytosol] + D-Fructose [cytosol] <-> H+_e [extracellular] + D-Fructose_e [extracellular]. fructose transport, encoded by COBRAProtein814 [BMD_2088] or COBRAProtein1115 [BMD_4215].
- Phosphoenolpyruvate [cytosol] + D-Fructose_e [extracellular] -> Pyruvate [cytosol] + D-Fructose1-phosphate [cytosol]. PTS system, fructose-specific IIC component (EC 2.7.1.202), encoded by COBRAProtein814 [BMD_2088] or COBRAProtein810 [BMD_1570] or COBRAProtein811 [BMD_1571] or COBRAProtein812 [BMD_1572] or COBRAProtein813 [BMD_1573].
- H+ [cytosol] + 2-Methyl-3-oxopropanoate [cytosol] <-> H+_e [extracellular] + 2-Methyl-3-oxopropanoate_e [extracellular]. Tr15, no gene assigned.
- H+ [cytosol] + (R)-3-Hydroxybutanoate [cytosol] <-> H+_e [extracellular] + (R)-3-Hydroxybutanoate_e [extracellular]. Tr12, no gene assigned.
- H+ [cytosol] + 2-Hydroxybutyrate [cytosol] <-> H+_e [extracellular] + 2-Hydroxybutyrate_e [extracellular]. Tr11, no gene assigned.
- H+ [cytosol] + 2-Oxobutanoate [cytosol] <-> H+_e [extracellular] + 2-Oxobutanoate_e [extracellular]. Tr9, no gene assigned.
- H+ [cytosol] + Quinate [cytosol] <-> H+_e [extracellular] + Quinate_e [extracellular]. Tr8, no gene assigned.
- H+ [cytosol] + D-Glucuronate [cytosol] <-> H+_e [extracellular] + D-Glucuronate [extracellular]. Tr7, no gene assigned.
- H+ [cytosol] + D-Glucono-1,5-lactone [cytosol] <-> H+_e [extracellular] + D-Glucono-1,5-lactone [extracellular]. Tr6, no gene assigned.
- H+ [cytosol] + Stachyose [cytosol] <-> H+_e [extracellular] + Stachyose [extracellular]. Tr2, encoded by (COBRAProtein860 [BMD_1425] and COBRAProtein861 [BMD_1426] and COBRAProtein862 [BMD_1427]) or (COBRAProtein863 [BMD_2369] and COBRAProtein864 [BMD_2370] and COBRAProtein865 [BMD_2371]) or (COBRAProtein866 [BMD_2738] and COBRAProtein867 [BMD_2739] and COBRAProtein868 [BMD_2740]) or (COBRAProtein869 [BMD_2829] and COBRAProtein870 [BMD_2830] and COBRAProtein871 [BMD_2831]) or COBRAProtein859 [BMD_0606].
- H+ [cytosol] + Salicin_e [cytosol] <-> Salicin_e [extracellular] + H+_e [extracellular]. Tr14, encoded by COBRAProtein1117 [BMD_1283].
- H+ [cytosol] + D-Sorbitol [cytosol] <-> H+_e [extracellular] + D-Sorbitol [extracellular]. Tr4, encoded by COBRAProtein1118 [BMD_3587].
- H+ [cytosol] + 5-Oxoproline [cytosol] <-> H+_e [extracellular] + 5-Oxoproline_e [extracellular]. Tr17, encoded by COBRAProtein1120 [BMD_1101] or COBRAProtein1119 [BMD_1100].
- H+ [cytosol] + Dextrin(n) [cytosol] <-> H+_e [extracellular] + Dextrin_e [extracellular]. Tr13, encoded by COBRAProtein728 [BMD_0563] or COBRAProtein1121 [BMD_0906] or COBRAProtein729 [BMD_1428].
- H+ [cytosol] + hydrogencyanide [cytosol] <-> H+_e [extracellular] + HCN [extracellular]. hcn_tr, no gene assigned.
- (R)-Acetoin [extracellular] <-> (R)-Acetoin [cytosol]. acetoin transport, no gene assigned.
- (R,R)-2,3-Butanediol [extracellular] <-> (R,R)-2,3-Butanediol [cytosol]. 2,3,-butanediol transport, no gene assigned.
- H2O [cytosol] + ATP [cytosol] + Melibiose_e [extracellular] -> H+ [cytosol] + ADP [cytosol] + Orthophosphate [cytosol] + Melibiose [cytosol]. melibiose transport in via symport, encoded by (COBRAProtein860 [BMD_1425] and COBRAProtein861 [BMD_1426] and COBRAProtein862 [BMD_1427]) or (COBRAProtein863 [BMD_2369] and COBRAProtein864 [BMD_2370] and COBRAProtein865 [BMD_2371]) or (COBRAProtein866 [BMD_2738] and COBRAProtein867 [BMD_2739] and COBRAProtein868 [BMD_2740]) or (COBRAProtein869 [BMD_2829] and COBRAProtein870 [BMD_2830] and COBRAProtein871 [BMD_2831]) or COBRAProtein859 [BMD_0606].
- Glycerol_e [extracellular] <-> Glycerol [cytosol]. glycerol uptake facilitator protein, encoded by COBRAProtein875 [BMD_0533].
- Glutathione_e [extracellular] <-> Glutathione [cytosol]. Glutathione transporter, no gene assigned.
- cellobiose [extracellular] <-> cellobiose [cytosol]. transport cellobiose, encoded by COBRAProtein891 [BMD_0770] or COBRAProtein892 [BMD_0771] or COBRAProtein893 [BMD_0772] or COBRAProtein894 [BMD_1017] or COBRAProtein895 [BMD_1018] or COBRAProtein896 [BMD_1022].
- gentiobiose [extracellular] <-> gentiobiose [cytosol]. transport Gentiobiose, no gene assigned.
- H2O [cytosol] + ATP [cytosol] + Raffinose [extracellular] -> H+ [cytosol] + ADP [cytosol] + Orthophosphate [cytosol] + Raffinose [cytosol]. Raffinose- ABC transport, encoded by (COBRAProtein860 [BMD_1425] and COBRAProtein861 [BMD_1426] and COBRAProtein862 [BMD_1427]) or (COBRAProtein863 [BMD_2369] and COBRAProtein864 [BMD_2370] and COBRAProtein865 [BMD_2371]) or (COBRAProtein866 [BMD_2738] and COBRAProtein867 [BMD_2739] and COBRAProtein868 [BMD_2740]) or (COBRAProtein869 [BMD_2829] and COBRAProtein870 [BMD_2830] and COBRAProtein871 [BMD_2831]) or COBRAProtein859 [BMD_0606].
- 3-Phospho-D-glycerate [extracellular] <-> 3-Phospho-D-glycerate [cytosol]. transport 3-Phospho-D-glycerate, no gene assigned.
- Orotidine5-phosphate [extracellular] <-> Orotidine5-phosphate [cytosol]. Orotidine 5'-phosphate transporter, no gene assigned.
- Adenine [extracellular] <-> Adenine [cytosol]. transport adenine, no gene assigned.
- Guanosine [extracellular] <-> Guanosine [cytosol]. transport guanosine, encoded by COBRAProtein987 [BMD_3552] or COBRAProtein986 [BMD_2812] or COBRAProtein985 [BMD_0826].
- Biotin_e [extracellular] <-> Biotin [cytosol]. biotin transporter, no gene assigned.
- Cobamidecoenzyme [cytosol] <-> Cobamidecoenzyme [extracellular]. adenosylcobalamin (5'-phosphate) synthase (EC 2.7.8.26), encoded by COBRAProtein642 [BMD_1954].
- Orotate [extracellular] <-> Orotate [cytosol]. The orotate transporter, encoded by COBRAProtein993 [BMD_3107] or COBRAProtein992 [BMD_3106].
- Thiamine_e [extracellular] -> Thiamine [cytosol]. thiamine transporter ThiT, encoded by COBRAProtein996 [BMD_2523].
- cellotriose [extracellular] <-> cellotriose [cytosol]. transport cellotriose, no gene assigned.
- turanose [extracellular] <-> turanose [cytosol]. transport turanose, no gene assigned.
- Phosphoenolpyruvate [cytosol] + Sucrose_e [extracellular] -> Pyruvate [cytosol] + Sucrose6-phosphate [cytosol]. PTS- systemsucrose transport, encoded by COBRAProtein1017 [BMD_0882].
- H2O [cytosol] + ATP [cytosol] + Methyl beta-D-galactoside_e [extracellular] -> H+ [cytosol] + ADP [cytosol] + Orthophosphate [cytosol] + Methyl beta-D-galactoside [cytosol]. methyl beta-D-galactoside transport, no gene assigned.
- H+ [cytosol] + Starch(n) [cytosol] -> H+_e [extracellular] + Starch_e [extracellular]. TrSTAR, encoded by (COBRAProtein860 [BMD_1425] and COBRAProtein861 [BMD_1426] and COBRAProtein862 [BMD_1427]) or (COBRAProtein863 [BMD_2369] and COBRAProtein864 [BMD_2370] and COBRAProtein865 [BMD_2371]) or (COBRAProtein866 [BMD_2738] and COBRAProtein867 [BMD_2739] and COBRAProtein868 [BMD_2740]) or (COBRAProtein869 [BMD_2829] and COBRAProtein870 [BMD_2830] and COBRAProtein871 [BMD_2831]) or COBRAProtein859 [BMD_0606].
- H2O [cytosol] + ATP [cytosol] + Orthophosphate_e [extracellular] -> H+ [cytosol] + ADP [cytosol] + 2 Orthophosphate [cytosol]. phosphate ABC transporter permease protein, encoded by COBRAProtein848 [BMD_4498] or (COBRAProtein849 [BMD_4608] and COBRAProtein850 [BMD_4609] and COBRAProtein851 [BMD_4610]).

Subsystem: Transporting system